One subsystem of Clostridium_innocuum_HFG2 (aitorres2/Analysis-of-Metabolic-Interactions-in-a-Synthetic-Consortium-Including-Butyrogenic-Gut-Microbes), a genome-scale metabolic model of [Clostridium] innocuum: 5 reactions and 1 gene.

1. acyl-CoA oxidase (octadecanoyl-CoA), peroxisomal, EC 1.3.3.6
   H+ + O2 + strcoa → H2O2 + (2E)-Octadecenoyl-CoA  (cytosol)
   Genes: contig_46_41346_40306

2. acyl-CoA oxidase (hexadecanoyl-CoA), peroxisomal, EC 1.3.3.6
   O2 + Palmitoyl-CoA → H2O2 + (2E)-Hexadecenoyl-CoA  (cytosol)
   Genes: contig_46_41346_40306

3. acyl-CoA oxidase, EC 1.3.3.6
   O2 + Myristoyl-CoA → H2O2 + (2E)-Tetradecenoyl-CoA  (cytosol)
   Genes: contig_46_41346_40306

4. acyl-CoA oxidase (dodecanoyl-CoA), peroxisomal, EC 1.3.3.6
   O2 + Lauroyl-CoA → H2O2 + (2E)-Dodecenoyl-CoA  (cytosol)
   Genes: contig_46_41346_40306

5. acyl-CoA oxidase (decanoyl-CoA), peroxisomal, EC 1.3.3.6
   O2 + Decanoyl-CoA → H2O2 + (2E)-Decenoyl-CoA  (cytosol)
   Genes: contig_46_41346_40306

Subsystem: oleate beta-oxidation (isomerase-dependent, yeast)